One subsystem of AGORA2 Bacillus cereus BDRD Cer4, a genome-scale metabolic model of Bacillus cereus BDRD Cer4, version 2.01: 12 reactions and 10 genes.

reaction | equation | compartment | EC | gene rule | PMID
Cobinamide adenyltransferase | ATP + Cobinamide + proton <-> Adenosyl cobinamide + triphosphate(5-) | cytosol | 2.5.1.17 | - | -
Adenosyl cobinamide kinase | Adenosyl cobinamide + ATP -> Adenosyl cobinamide phosphate + ADP + proton | cytosol | 2.7.1.156 | - | -
Adenosyl cobinamide phosphate guanyltransferase | Adenosyl cobinamide phosphate + GTP + proton -> Adenosine-GDP-cobinamide + Diphosphate | cytosol | 2.7.1.156 | - | -
Adenosylcobalamin 5-phosphate synthase | Adenosine-GDP-cobinamide + N1-(alpha-D-ribosyl)-5,6-dimethylbenzimidazole -> Adenosylcobalamin + GMP + proton | cytosol | 3.1.3.73 | - | -
precorrin-5 C1-methyltransferase | S-Adenosyl-L-methionine + cobalt-precorrin 5 + Water -> Acetaldehyde + S-Adenosyl-L-homocysteine + cobalt-precorrin 6 + proton | cytosol | 2.1.1.- | WP_000444381.1 or BCERE0015_RS05775 | -
S adenosyl L methionine precorrin 1 C methyltransferase | S-Adenosyl-L-methionine + Precorrin 1 <-> S-Adenosyl-L-homocysteine + dihydrosirohydrochlorin | cytosol | - | BCERE0015_RS10585 or BCERE0015_RS06885 | -
S adenosyl L methionine uroporphyrinogen III C methyltransferase | S-Adenosyl-L-methionine + Uroporphyrinogen III <-> S-Adenosyl-L-homocysteine + proton + Precorrin 1 | cytosol | - | BCERE0015_RS10585 or BCERE0015_RS06885 | -
sirohydrochlorin dehydrogenase (NAD) | dihydrosirohydrochlorin + Nicotinamide adenine dinucleotide -> proton + Nicotinamide adenine dinucleotide - reduced + sirohydrochlorin | cytosol | 1.3.1.76, 2.1.1.107 | 526978.3.1235_2.peg or 526978.3.1237_1.peg or 526978.3.2055_1.peg or 526978.3.2057_2.peg | -
sirohydrochlorin ferrochelatase | Fe2+ + sirohydrochlorin -> 3 proton + Siroheme | cytosol | 2.1.1.107, 1.3.1.76, 4.99.1.4 | - | -
Oxygen Independent coproporphyrinogen-III oxidase | 2 S-Adenosyl-L-methionine + Coproporphyrinogen III -> 2 Carbon dioxide + 2 5-Deoxyadenosine + 2 L-methionine + Protoporphyrinogen IX | cytosol | 1.3.99.22 | BCERE0015_RS04180 | -
cob(I)yrinic acid a,c-diamide adenosyltransferase | ATP + Cob(I)yrinate a,c diamide + proton -> Adenosyl cobyrinate diamide + triphosphate(5-) | cytosol | 2.5.1.17 | 526978.3.1286_31.peg | -
alpha-ribazole 5-phosphate phosphatase | N1-(5-Phospho-alpha-D-ribosyl)-5,6-dimethylbenzimidazole + Water -> hydrogenphosphate + N1-(alpha-D-ribosyl)-5,6-dimethylbenzimidazole | cytosol | 3.1.3.- | - | -

Subsystem: Vitamin B12 metabolism